A KEGG organism pathway
Organism: Bordetella pertussis B1917 (Prokaryotes > Bacteria > Betaproteobacteria > Bordetella)
Genes are placed on KEGG's reference pathway by orthology. The organism may not use every step.

## Reaction sequence 1
1) Pyruvate => (S)-2-Acetolactate. (S)-2-Acetolactate + CO2 <=> 2 Pyruvate (R00226, EC 2.2.1.6). Catalysed by acetolactate synthase I/II/III large subunit: B1917_1457, ilvG (B1917_1460), ilvG (B1917_1654), ilvI (B1917_2955), B1917_3026, ilvB (B1917_3039), B1917_3050, B1917_3234, B1917_3600; acetolactate synthase I/III small subunit: ilvH (B1917_2956).
2) (S)-2-Acetolactate <=> 3-Hydroxy-3-methyl-2-oxobutanoic acid (R05071, EC 1.1.1.86). Catalysed by ketol-acid reductoisomerase: ilvC (B1917_2957).
3) 3-Hydroxy-3-methyl-2-oxobutanoic acid => (R)-2,3-Dihydroxy-3-methylbutanoate. (R)-2,3-Dihydroxy-3-methylbutanoate + NADP+ <=> 3-Hydroxy-3-methyl-2-oxobutanoic acid + NADPH + H+ (R04440, EC 1.1.1.86). Catalysed by ketol-acid reductoisomerase: ilvC.
- Alternative to steps 2-3: (S)-2-Acetolactate => (R)-2,3-Dihydroxy-3-methylbutanoate. (R)-2,3-Dihydroxy-3-methylbutanoate + NADP+ <=> (S)-2-Acetolactate + NADPH + H+ (R04439, EC 1.1.1.86). Catalysed by ketol-acid reductoisomerase: ilvC.
4) (R)-2,3-Dihydroxy-3-methylbutanoate => 3-Methyl-2-oxobutanoic acid. (R)-2,3-Dihydroxy-3-methylbutanoate <=> 3-Methyl-2-oxobutanoic acid + H2O (R04441, EC 4.2.1.9). Catalysed by dihydroxy-acid dehydratase: ilvD (B1917_0293), ilvD (B1917_0787).
5) 3-Methyl-2-oxobutanoic acid <=> L-Valine. L-Valine + 2-Oxoglutarate <=> 3-Methyl-2-oxobutanoic acid + L-Glutamate (R01214, EC 2.6.1.42). Catalysed by branched-chain amino acid aminotransferase: ilvE (B1917_3209), B1917_3351.
6) New starting compound: 2-Oxobutanoate => (S)-2-Aceto-2-hydroxybutanoate. Pyruvate + 2-Oxobutanoate <=> (S)-2-Aceto-2-hydroxybutanoate + CO2 (R08648, EC 2.2.1.6). Catalysed by acetolactate synthase I/II/III large subunit: B1917_1457, ilvG, ilvI, B1917_3026, ilvB, B1917_3050, B1917_3234, B1917_3600; acetolactate synthase I/III small subunit: ilvH.
7) (S)-2-Aceto-2-hydroxybutanoate <=> (R)-3-Hydroxy-3-methyl-2-oxopentanoate (R05069, EC 1.1.1.86). Catalysed by ketol-acid reductoisomerase: ilvC.
8) (R)-3-Hydroxy-3-methyl-2-oxopentanoate => (R)-2,3-Dihydroxy-3-methylpentanoate. (R)-2,3-Dihydroxy-3-methylpentanoate + NADP+ <=> (R)-3-Hydroxy-3-methyl-2-oxopentanoate + NADPH + H+ (R05068, EC 1.1.1.86). Catalysed by ketol-acid reductoisomerase: ilvC.
9) (R)-2,3-Dihydroxy-3-methylpentanoate => (S)-3-Methyl-2-oxopentanoic acid. (R)-2,3-Dihydroxy-3-methylpentanoate <=> (S)-3-Methyl-2-oxopentanoic acid + H2O (R05070, EC 4.2.1.9). Catalysed by dihydroxy-acid dehydratase: ilvD.
10) (S)-3-Methyl-2-oxopentanoic acid <=> L-Isoleucine. L-Isoleucine + 2-Oxoglutarate <=> (S)-3-Methyl-2-oxopentanoic acid + L-Glutamate (R02199, EC 2.6.1.42). Catalysed by branched-chain amino acid aminotransferase: ilvE, B1917_3351.

## Reaction sequence 2
1) L-Aspartate => 4-Phospho-L-aspartate. ATP + L-Aspartate <=> ADP + 4-Phospho-L-aspartate (R00480, EC 2.7.2.4). Catalysed by aspartate kinase: ask (B1917_1704).
2) 4-Phospho-L-aspartate => L-Aspartate 4-semialdehyde. L-Aspartate 4-semialdehyde + Orthophosphate + NADP+ <=> 4-Phospho-L-aspartate + NADPH + H+ (R02291, EC 1.2.1.11). Catalysed by aspartate-semialdehyde dehydrogenase: asd (B1917_2373).
3) L-Aspartate 4-semialdehyde => (2S,4S)-4-Hydroxy-2,3,4,5-tetrahydrodipicolinate. L-Aspartate 4-semialdehyde + Pyruvate <=> (2S,4S)-4-Hydroxy-2,3,4,5-tetrahydrodipicolinate + H2O (R10147, EC 4.3.3.7). Catalysed by 4-hydroxy-tetrahydrodipicolinate synthase: B1917_1198, dapA (B1917_1493), B1917_3412, B1917_3698.
4) (2S,4S)-4-Hydroxy-2,3,4,5-tetrahydrodipicolinate => 2,3,4,5-Tetrahydrodipicolinate. 2,3,4,5-Tetrahydrodipicolinate + NAD+ + H2O <=> (2S,4S)-4-Hydroxy-2,3,4,5-tetrahydrodipicolinate + NADH + H+ (R04198, EC 1.17.1.8). Catalysed by 4-hydroxy-tetrahydrodipicolinate reductase: dapB (B1917_1351). Alternatively: 2,3,4,5-Tetrahydrodipicolinate + NADP+ + H2O <=> (2S,4S)-4-Hydroxy-2,3,4,5-tetrahydrodipicolinate + NADPH + H+ (R04199, EC 1.17.1.8). Catalysed by 4-hydroxy-tetrahydrodipicolinate reductase: dapB.
5) 2,3,4,5-Tetrahydrodipicolinate => N-Succinyl-2-L-amino-6-oxoheptanedioate. Succinyl-CoA + 2,3,4,5-Tetrahydrodipicolinate + H2O <=> CoA + N-Succinyl-2-L-amino-6-oxoheptanedioate (R04365, EC 2.3.1.117). Catalysed by 2,3,4,5-tetrahydropyridine-2,6-dicarboxylate N-succinyltransferase: dapD (B1917_2070).
6) N-Succinyl-2-L-amino-6-oxoheptanedioate => N-Succinyl-LL-2,6-diaminoheptanedioate. N-Succinyl-LL-2,6-diaminoheptanedioate + 2-Oxoglutarate <=> N-Succinyl-2-L-amino-6-oxoheptanedioate + L-Glutamate (R04475, EC 2.6.1.17). Catalysed by acetylornithine/N-succinyldiaminopimelate aminotransferase: argD (B1917_3319), argD (B1917_3584).
7) N-Succinyl-LL-2,6-diaminoheptanedioate => LL-2,6-Diaminoheptanedioate. N-Succinyl-LL-2,6-diaminoheptanedioate + H2O <=> Succinate + LL-2,6-Diaminoheptanedioate (R02734, EC 3.5.1.18). Catalysed by succinyl-diaminopimelate desuccinylase: dapE (B1917_2071).
8) LL-2,6-Diaminoheptanedioate <=> meso-2,6-Diaminoheptanedioate (R02735, EC 5.1.1.7). Catalysed by diaminopimelate epimerase: dapF (B1917_0758).
9) meso-2,6-Diaminoheptanedioate => L-Lysine. meso-2,6-Diaminoheptanedioate <=> L-Lysine + CO2 (R00451, EC 4.1.1.20). Catalysed by diaminopimelate decarboxylase: lysA (B1917_3664).

## Reaction sequence 3
1) Phosphoenolpyruvate + D-Erythrose 4-phosphate => 2-Dehydro-3-deoxy-D-arabino-heptonate 7-phosphate. Phosphoenolpyruvate + D-Erythrose 4-phosphate + H2O <=> 2-Dehydro-3-deoxy-D-arabino-heptonate 7-phosphate + Orthophosphate (R01826, EC 2.5.1.54). Catalysed by 3-deoxy-7-phosphoheptulonate synthase: aroG (B1917_0925).
2) 2-Dehydro-3-deoxy-D-arabino-heptonate 7-phosphate => 3-Dehydroquinate. 2-Dehydro-3-deoxy-D-arabino-heptonate 7-phosphate <=> 3-Dehydroquinate + Orthophosphate (R03083, EC 4.2.3.4). Catalysed by 3-dehydroquinate synthase: aroB (B1917_3668).
3) 3-Dehydroquinate => 3-Dehydroshikimate. 3-Dehydroquinate <=> 3-Dehydroshikimate + H2O (R03084, EC 4.2.1.10). Catalysed by 3-dehydroquinate dehydratase II: aroQ (B1917_0836).
4) 3-Dehydroshikimate => Shikimate. Shikimate + NADP+ <=> 3-Dehydroshikimate + NADPH + H+ (R02413, EC 1.1.1.25). Catalysed by shikimate dehydrogenase: aroE (B1917_0830).
5) Shikimate => Shikimate 3-phosphate. ATP + Shikimate <=> ADP + Shikimate 3-phosphate (R02412, EC 2.7.1.71). Catalysed by shikimate kinase: aroK (B1917_3667).
6) Shikimate 3-phosphate => 5-O-(1-Carboxyvinyl)-3-phosphoshikimate. Phosphoenolpyruvate + Shikimate 3-phosphate <=> Orthophosphate + 5-O-(1-Carboxyvinyl)-3-phosphoshikimate (R03460, EC 2.5.1.19). Catalysed by 3-phosphoshikimate 1-carboxyvinyltransferase: aroA (B1917_2899).
7) 5-O-(1-Carboxyvinyl)-3-phosphoshikimate => Chorismate. 5-O-(1-Carboxyvinyl)-3-phosphoshikimate <=> Chorismate + Orthophosphate (R01714, EC 4.2.3.5). Catalysed by chorismate synthase: aroC (B1917_2395).

## Reaction sequence 4 (genes listed for only part of it)
1) 5-Phospho-alpha-D-ribose 1-diphosphate => 1-(5-Phospho-D-ribosyl)-ATP. 1-(5-Phospho-D-ribosyl)-ATP + Diphosphate <=> ATP + 5-Phospho-alpha-D-ribose 1-diphosphate (R01071, EC 2.4.2.17). Catalysed by ATP phosphoribosyltransferase: hisG (B1917_3778); ATP phosphoribosyltransferase regulatory subunit: hisZ (B1917_1972).
2) 1-(5-Phospho-D-ribosyl)-ATP => Phosphoribosyl-AMP. 1-(5-Phospho-D-ribosyl)-ATP + H2O <=> Phosphoribosyl-AMP + Diphosphate (R04035, EC 3.6.1.31). Catalysed by phosphoribosyl-ATP pyrophosphohydrolase: hisE (B1917_3786).
3) Phosphoribosyl-AMP => 5-(5-Phospho-D-ribosylaminoformimino)-1-(5-phosphoribosyl)-imidazole-4-carboxamide. Phosphoribosyl-AMP + H2O <=> 5-(5-Phospho-D-ribosylaminoformimino)-1-(5-phosphoribosyl)-imidazole-4-carboxamide (R04037, EC 3.5.4.19). Catalysed by phosphoribosyl-AMP cyclohydrolase: hisI (B1917_3785).
4) 5-(5-Phospho-D-ribosylaminoformimino)-1-(5-phosphoribosyl)-imidazole-4-carboxamide <=> N-(5'-Phospho-D-1'-ribulosylformimino)-5-amino-1-(5''-phospho-D-ribosyl)-4-imidazolecarboxamide (R04640, EC 5.3.1.16). Catalysed by phosphoribosylformimino-5-aminoimidazole carboxamide ribotide isomerase: hisA (B1917_3783).
5) N-(5'-Phospho-D-1'-ribulosylformimino)-5-amino-1-(5''-phospho-D-ribosyl)-4-imidazolecarboxamide => D-erythro-1-(Imidazol-4-yl)glycerol 3-phosphate. N-(5'-Phospho-D-1'-ribulosylformimino)-5-amino-1-(5''-phospho-D-ribosyl)-4-imidazolecarboxamide + L-Glutamine <=> D-erythro-1-(Imidazol-4-yl)glycerol 3-phosphate + 1-(5'-Phosphoribosyl)-5-amino-4-imidazolecarboxamide + L-Glutamate (R04558, EC 4.3.2.10). Catalysed by imidazole glycerol-phosphate synthase subunit HisF: hisF (B1917_3784); imidazole glycerol-phosphate synthase subunit HisH: hisH (B1917_3782).
6) D-erythro-1-(Imidazol-4-yl)glycerol 3-phosphate => 3-(Imidazol-4-yl)-2-oxopropyl phosphate. D-erythro-1-(Imidazol-4-yl)glycerol 3-phosphate <=> 3-(Imidazol-4-yl)-2-oxopropyl phosphate + H2O (R03457, EC 4.2.1.19). Catalysed by imidazoleglycerol-phosphate dehydratase: hisB (B1917_3781).
7) 3-(Imidazol-4-yl)-2-oxopropyl phosphate => L-Histidinol phosphate. L-Histidinol phosphate + 2-Oxoglutarate <=> 3-(Imidazol-4-yl)-2-oxopropyl phosphate + L-Glutamate (R03243, EC 2.6.1.9). Catalysed by histidinol-phosphate aminotransferase: his1 (B1917_1977), hisC (B1917_3780).
8) L-Histidinol phosphate => L-Histidinol. Reaction R03013. No gene is listed for this step.
9) L-Histidinol => L-Histidinal. L-Histidinol + NAD+ <=> L-Histidinal + NADH + H+ (R03012, EC 1.1.1.23). Catalysed by histidinol dehydrogenase: hisD (B1917_3779).
10) L-Histidinal => L-Histidine. L-Histidinal + H2O + NAD+ <=> L-Histidine + NADH + H+ (R01163, EC 1.1.1.23). Catalysed by histidinol dehydrogenase: hisD.

## Reaction sequence 5
1) Chorismate => Anthranilate. Chorismate + Ammonia <=> Anthranilate + Pyruvate + H2O (R00985, EC 4.1.3.27). Catalysed by anthranilate synthase component I: trpE (B1917_0559); anthranilate synthase component II: trpG (B1917_0560). Alternatively: Chorismate + L-Glutamine <=> Anthranilate + Pyruvate + L-Glutamate (R00986, EC 4.1.3.27). Catalysed by anthranilate synthase component I: trpE; anthranilate synthase component II: trpG.
2) Anthranilate => N-(5-Phospho-D-ribosyl)anthranilate. N-(5-Phospho-D-ribosyl)anthranilate + Diphosphate <=> Anthranilate + 5-Phospho-alpha-D-ribose 1-diphosphate (R01073, EC 2.4.2.18). Catalysed by anthranilate phosphoribosyltransferase: trpD (B1917_0561).
3) N-(5-Phospho-D-ribosyl)anthranilate <=> 1-(2-Carboxyphenylamino)-1-deoxy-D-ribulose 5-phosphate (R03509, EC 5.3.1.24). Catalysed by phosphoribosylanthranilate isomerase: trpF (B1917_2367).
4) 1-(2-Carboxyphenylamino)-1-deoxy-D-ribulose 5-phosphate => Indoleglycerol phosphate. 1-(2-Carboxyphenylamino)-1-deoxy-D-ribulose 5-phosphate <=> Indoleglycerol phosphate + CO2 + H2O (R03508, EC 4.1.1.48). Catalysed by indole-3-glycerol phosphate synthase: trpC (B1917_0562).
5) Indoleglycerol phosphate => L-Tryptophan. L-Serine + Indoleglycerol phosphate <=> L-Tryptophan + D-Glyceraldehyde 3-phosphate + H2O (R02722, EC 4.2.1.20). Catalysed by tryptophan synthase alpha chain: trpA (B1917_3370); tryptophan synthase beta chain: trpB (B1917_3369).

## Reaction sequence 6
1) L-Glutamate => N-Acetyl-L-glutamate. Acetyl-CoA + L-Glutamate <=> CoA + N-Acetyl-L-glutamate (R00259, EC 2.3.1.1). Catalysed by glutamate N-acetyltransferase / amino-acid N-acetyltransferase: argJ (B1917_3818); amino-acid N-acetyltransferase: argA (B1917_2248); N-acetylglutamate synthase: B1917_0004.
2) N-Acetyl-L-glutamate => N-Acetyl-L-glutamate 5-phosphate. ATP + N-Acetyl-L-glutamate <=> ADP + N-Acetyl-L-glutamate 5-phosphate (R02649, EC 2.7.2.8). Catalysed by acetylglutamate kinase: argB (B1917_0385).
3) N-Acetyl-L-glutamate 5-phosphate => N-Acetyl-L-glutamate 5-semialdehyde. N-Acetyl-L-glutamate 5-semialdehyde + Orthophosphate + NADP+ <=> N-Acetyl-L-glutamate 5-phosphate + NADPH + H+ (R03443, EC 1.2.1.38). Catalysed by N-acetyl-gamma-glutamyl-phosphate reductase: argC (B1917_0873).
4) N-Acetyl-L-glutamate 5-semialdehyde => N-Acetylornithine. N-Acetylornithine + 2-Oxoglutarate <=> N-Acetyl-L-glutamate 5-semialdehyde + L-Glutamate (R02283, EC 2.6.1.11). Catalysed by acetylornithine/N-succinyldiaminopimelate aminotransferase: argD.
5) N-Acetylornithine => L-Ornithine. N-Acetylornithine + H2O <=> Acetate + L-Ornithine (R00669, EC 3.5.1.16). Catalysed by acetylornithine deacetylase: B1917_0439, B1917_3368. Alternatively: N-Acetylornithine + L-Glutamate <=> L-Ornithine + N-Acetyl-L-glutamate (R02282, EC 2.3.1.35). Catalysed by glutamate N-acetyltransferase / amino-acid N-acetyltransferase: argJ.

## Reaction sequence 7
1) Glycerone phosphate <=> D-Glyceraldehyde 3-phosphate. D-Glyceraldehyde 3-phosphate <=> Glycerone phosphate (R01015, EC 5.3.1.1). Catalysed by triosephosphate isomerase (TIM): tpiA (B1917_2968).
2) D-Glyceraldehyde 3-phosphate <=> 3-Phospho-D-glyceroyl phosphate. D-Glyceraldehyde 3-phosphate + Orthophosphate + NAD+ <=> 3-Phospho-D-glyceroyl phosphate + NADH + H+ (R01061, EC 1.2.1.12). Catalysed by glyceraldehyde 3-phosphate dehydrogenase (phosphorylating): gap (B1917_2847).
3) 3-Phospho-D-glyceroyl phosphate <=> 3-Phospho-D-glycerate. ATP + 3-Phospho-D-glycerate <=> ADP + 3-Phospho-D-glyceroyl phosphate (R01512, EC 2.7.2.3). Catalysed by phosphoglycerate kinase: pgk (B1917_2846).
4) 3-Phospho-D-glycerate <=> 2-Phospho-D-glycerate. 2-Phospho-D-glycerate <=> 3-Phospho-D-glycerate (R01518, EC 5.4.2.11). Catalysed by 2,3-bisphosphoglycerate-dependent phosphoglycerate mutase: gpmA (B1917_3449); 2,3-bisphosphoglycerate-dependent phosphoglycerate mutase: gpmB (B1917_2401).
5) 2-Phospho-D-glycerate <=> Phosphoenolpyruvate. 2-Phospho-D-glycerate <=> Phosphoenolpyruvate + H2O (R00658, EC 4.2.1.11). Catalysed by enolase 1/2/3: eno (B1917_2297).
6) Phosphoenolpyruvate => Pyruvate. ATP + Pyruvate <=> ADP + Phosphoenolpyruvate (R00200, EC 2.7.1.40). Catalysed by pyruvate kinase: pykA (B1917_3115).

## Reaction sequence 8
1) L-Aspartate => 4-Phospho-L-aspartate. Reaction R00480 (ask), as in step 1 of reaction sequence 2.
2) 4-Phospho-L-aspartate => L-Aspartate 4-semialdehyde. Reaction R02291 (asd), as in step 2 of reaction sequence 2.
3) L-Aspartate 4-semialdehyde => L-Homoserine. L-Homoserine + NAD+ <=> L-Aspartate 4-semialdehyde + NADH + H+ (R01773, EC 1.1.1.3). Catalysed by homoserine dehydrogenase: B1917_1070. Alternatively: L-Homoserine + NADP+ <=> L-Aspartate 4-semialdehyde + NADPH + H+ (R01775, EC 1.1.1.3). Catalysed by homoserine dehydrogenase: B1917_1070.
4) L-Homoserine => O-Phospho-L-homoserine. ATP + L-Homoserine <=> ADP + O-Phospho-L-homoserine (R01771, EC 2.7.1.39). Catalysed by homoserine kinase type II: thrB (B1917_2763).
5) O-Phospho-L-homoserine => L-Threonine. O-Phospho-L-homoserine + H2O <=> L-Threonine + Orthophosphate (R01466, EC 4.2.3.1). Catalysed by threonine synthase: thrC (B1917_1071).

## Reaction sequence 9
1) D-Fructose 6-phosphate + D-Glyceraldehyde 3-phosphate <=> D-Erythrose 4-phosphate + D-Xylulose 5-phosphate (R01067, EC 2.2.1.1). Catalysed by transketolase: tktA (B1917_2848).
2) D-Erythrose 4-phosphate + D-Fructose 6-phosphate <=> Sedoheptulose 7-phosphate + D-Glyceraldehyde 3-phosphate. Sedoheptulose 7-phosphate + D-Glyceraldehyde 3-phosphate <=> D-Erythrose 4-phosphate + D-Fructose 6-phosphate (R08575, EC 2.2.1.2). Catalysed by transaldolase: talB (B1917_2405).
3) Sedoheptulose 7-phosphate + D-Glyceraldehyde 3-phosphate <=> D-Ribose 5-phosphate + D-Xylulose 5-phosphate (R01641, EC 2.2.1.1). Catalysed by transketolase: tktA.
4) D-Xylulose 5-phosphate <=> D-Ribulose 5-phosphate. D-Ribulose 5-phosphate <=> D-Xylulose 5-phosphate (R01529, EC 5.1.3.1). Catalysed by ribulose-phosphate 3-epimerase: rpe (B1917_0557).
5) D-Ribulose 5-phosphate <=> D-Ribose 5-phosphate. D-Ribose 5-phosphate <=> D-Ribulose 5-phosphate (R01056, EC 5.3.1.6). Catalysed by ribose 5-phosphate isomerase A: rpiA (B1917_2252).

## Reaction sequence 10
1) 3-Phospho-D-glycerate <=> 3-Phosphonooxypyruvate. 3-Phospho-D-glycerate + NAD+ <=> 3-Phosphonooxypyruvate + NADH + H+ (R01513, EC 1.1.1.95). Catalysed by D-3-phosphoglycerate dehydrogenase / 2-oxoglutarate reductase: serA (B1917_0159).
2) 3-Phosphonooxypyruvate <=> O-Phospho-L-serine. O-Phospho-L-serine + 2-Oxoglutarate <=> 3-Phosphonooxypyruvate + L-Glutamate (R04173, EC 2.6.1.52). Catalysed by phosphoserine aminotransferase: serC (B1917_2902).
3) O-Phospho-L-serine => L-Serine. O-Phospho-L-serine + H2O <=> L-Serine + Orthophosphate (R00582, EC 3.1.3.3). Catalysed by phosphoserine phosphatase: serB (B1917_3029).

## Reaction sequence 11
1) Chorismate <=> Prephenate (R01715, EC 5.4.99.5). Catalysed by chorismate mutase / prephenate dehydratase: pheA (B1917_2901).
2) Prephenate => Phenylpyruvate. Prephenate <=> Phenylpyruvate + H2O + CO2 (R01373, EC 4.2.1.51). Catalysed by chorismate mutase / prephenate dehydratase: pheA.
3) Phenylpyruvate => L-Phenylalanine. L-Phenylalanine + 2-Oxoglutarate <=> Phenylpyruvate + L-Glutamate (R00694, EC 2.6.1.1, 2.6.1.57, 2.6.1.9). Catalysed by aspartate aminotransferase: aspC (B1917_2670); histidinol-phosphate aminotransferase: his1, hisC; aromatic-amino-acid transaminase: tyrB (B1917_0993), tyrB (B1917_2039).

## Reaction sequence 12
1) Chorismate => Prephenate. Reaction R01715 (pheA), as in step 1 of reaction sequence 11.
2) Prephenate => 3-(4-Hydroxyphenyl)pyruvate. Prephenate + NAD+ <=> 3-(4-Hydroxyphenyl)pyruvate + CO2 + NADH + H+ (R01728, EC 1.3.1.12). Catalysed by prephenate dehydrogenase: tyrA (B1917_2900).
3) 3-(4-Hydroxyphenyl)pyruvate => L-Tyrosine. L-Tyrosine + 2-Oxoglutarate <=> 3-(4-Hydroxyphenyl)pyruvate + L-Glutamate (R00734, EC 2.6.1.1, 2.6.1.57, 2.6.1.9). Catalysed by aspartate aminotransferase: aspC; histidinol-phosphate aminotransferase: his1, hisC; aromatic-amino-acid transaminase: tyrB.

## Reaction sequence 13
1) Oxaloacetate + Acetyl-CoA => Citrate. Citrate + CoA <=> Acetyl-CoA + H2O + Oxaloacetate (R00351, EC 2.3.3.1, 2.3.3.5). Catalysed by citrate synthase: gltA (B1917_2270), B1917_2504; 2-methylcitrate synthase: prpC (B1917_2279).
2) Citrate => Isocitrate. Citrate <=> cis-Aconitate + H2O (R01325, EC 4.2.1.3). Catalysed by aconitate hydratase: acnA (B1917_1788); aconitate hydratase 2 / 2-methylisocitrate dehydratase: acnB (B1917_1795). Then: Isocitrate <=> cis-Aconitate + H2O (R01900, EC 4.2.1.3). Catalysed by aconitate hydratase: acnA; aconitate hydratase 2 / 2-methylisocitrate dehydratase: acnB. Alternatively: Citrate <=> Isocitrate (R01324, EC 4.2.1.3). Catalysed by aconitate hydratase: acnA; aconitate hydratase 2 / 2-methylisocitrate dehydratase: acnB.
3) Isocitrate => 2-Oxoglutarate. Isocitrate + NADP+ <=> Oxalosuccinate + NADPH + H+ (R01899, EC 1.1.1.42). Catalysed by isocitrate dehydrogenase: icd (B1917_1372). Then: Oxalosuccinate <=> 2-Oxoglutarate + CO2 (R00268, EC 1.1.1.42). Catalysed by isocitrate dehydrogenase: icd. Alternatively: Isocitrate + NADP+ <=> 2-Oxoglutarate + CO2 + NADPH + H+ (R00267, EC 1.1.1.42). Catalysed by isocitrate dehydrogenase: icd.

## Reaction sequence 14
1) L-Glutamate => L-Glutamyl 5-phosphate. ATP + L-Glutamate <=> ADP + L-Glutamyl 5-phosphate (R00239, EC 2.7.2.11). Catalysed by glutamate 5-kinase: proB (B1917_3078).
2) L-Glutamyl 5-phosphate => L-Glutamate 5-semialdehyde. L-Glutamate 5-semialdehyde + Orthophosphate + NADP+ <=> L-Glutamyl 5-phosphate + NADPH + H+ (R03313, EC 1.2.1.41). Catalysed by glutamate-5-semialdehyde dehydrogenase: proA (B1917_1819).
3) L-Glutamate 5-semialdehyde => (S)-1-Pyrroline-5-carboxylate. L-Glutamate 5-semialdehyde <=> (S)-1-Pyrroline-5-carboxylate + H2O (R03314). Non-enzymatic.
4) (S)-1-Pyrroline-5-carboxylate => L-Proline. L-Proline + NADP+ <=> (S)-1-Pyrroline-5-carboxylate + NADPH + H+ (R01251, EC 1.5.1.2). Catalysed by pyrroline-5-carboxylate reductase: proC (B1917_2572).

## Reaction sequence 15
1) Carbamoyl phosphate + L-Ornithine => L-Citrulline. Carbamoyl phosphate + L-Ornithine <=> Orthophosphate + L-Citrulline (R01398, EC 2.1.3.3). Catalysed by ornithine carbamoyltransferase: argF (B1917_3318).
2) L-Citrulline + L-Aspartate => N-(L-Arginino)succinate. ATP + L-Citrulline + L-Aspartate <=> AMP + Diphosphate + N-(L-Arginino)succinate (R01954, EC 6.3.4.5). Catalysed by argininosuccinate synthase: argG (B1917_3317).
3) N-(L-Arginino)succinate => L-Arginine + Fumarate. N-(L-Arginino)succinate <=> Fumarate + L-Arginine (R01086, EC 4.3.2.1). Catalysed by argininosuccinate lyase: argH (B1917_1149).

## Reaction sequence 16 (genes listed for only part of it)
1) L-Aspartate => 4-Phospho-L-aspartate. Reaction R00480 (ask), as in step 1 of reaction sequence 2.
2) 4-Phospho-L-aspartate => L-Aspartate 4-semialdehyde. Reaction R02291 (asd), as in step 2 of reaction sequence 2.
3) L-Aspartate 4-semialdehyde => L-Homoserine. Reaction R01773 (B1917_1070), as in step 3 of reaction sequence 8. Alternatively: Reaction R01775 (B1917_1070), as in step 3 of reaction sequence 8.
4) L-Homoserine => O-Succinyl-L-homoserine. Succinyl-CoA + L-Homoserine <=> CoA + O-Succinyl-L-homoserine (R01777, EC 2.3.1.46). Catalysed by homoserine O-acetyltransferase/O-succinyltransferase: metX (B1917_0050).
5) O-Succinyl-L-homoserine => L-Cystathionine. Reaction R03260. No gene is listed for this step.
6) From the product of step 3: L-Homoserine => O-Phospho-L-homoserine. Reaction R01771 (thrB), as in step 4 of reaction sequence 8.
7) O-Phospho-L-homoserine => L-Cystathionine. Reaction R13363. No gene is listed for this step.
8) L-Cystathionine => L-Homocysteine. L-Cystathionine + H2O <=> L-Homocysteine + Ammonia + Pyruvate (R01286, EC 4.4.1.13). Catalysed by cysteine-S-conjugate beta-lyase: metC (B1917_0117), metC (B1917_2981).
9) L-Homocysteine => L-Methionine. 5-Methyltetrahydrofolate + L-Homocysteine <=> Tetrahydrofolate + L-Methionine (R00946, EC 2.1.1.13). Catalysed by 5-methyltetrahydrofolate--homocysteine methyltransferase: metH (B1917_3607). Alternatively: 5-Methyltetrahydropteroyltri-L-glutamate + L-Homocysteine <=> Tetrahydropteroyltri-L-glutamate + L-Methionine (R04405, EC 2.1.1.14). Catalysed by 5-methyltetrahydropteroyltriglutamate--homocysteine methyltransferase: metE (B1917_1313).

## Reaction sequence 17 (genes listed for only part of it)
1) Pyruvate => (R)-2-Methylmalate. Reaction R07399. No gene is listed for this step.
2) (R)-2-Methylmalate => 2-Methylmaleate. (R)-2-Methylmalate <=> 2-Methylmaleate + H2O (R03896, EC 4.2.1.35). Catalysed by 3-isopropylmalate/(R)-2-methylmalate dehydratase large subunit: leuC (B1917_2376); 3-isopropylmalate/(R)-2-methylmalate dehydratase small subunit: leuD (B1917_2375), leuD (B1917_2500).
3) 2-Methylmaleate => D-erythro-3-Methylmalate. 2-Methylmaleate + H2O <=> D-erythro-3-Methylmalate (R03898, EC 4.2.1.35). Catalysed by 3-isopropylmalate/(R)-2-methylmalate dehydratase large subunit: leuC; 3-isopropylmalate/(R)-2-methylmalate dehydratase small subunit: leuD.
4) D-erythro-3-Methylmalate => 2-Oxobutanoate. 2-Oxobutanoate + CO2 + NADH + H+ <=> D-erythro-3-Methylmalate + NAD+ (R00994, EC 1.1.1.85). Catalysed by 3-isopropylmalate dehydrogenase: leuB (B1917_2374).

## Further reactions
- N-Acetyl-L-citrulline => L-Citrulline. N-Acetyl-L-citrulline + H2O <=> Acetate + L-Citrulline (R09107, EC 3.5.1.16). Catalysed by acetylornithine deacetylase: B1917_0439, B1917_3368.
- L-Threonine => 2-Oxobutanoate. L-Threonine <=> 2-Oxobutanoate + Ammonia (R00996, EC 4.3.1.19). Catalysed by threonine dehydratase: ilvA (B1917_0144), tdcB (B1917_2964).
- L-Methionine => S-Adenosyl-L-methionine. Orthophosphate + Diphosphate + S-Adenosyl-L-methionine <=> ATP + L-Methionine + H2O (R00177, EC 2.5.1.6). Catalysed by S-adenosylmethionine synthetase: metK (B1917_0755).
- L-Arginine => L-Ornithine + Urea. L-Arginine + H2O <=> L-Ornithine + Urea (R00551, EC 3.5.3.1). Catalysed by arginase: B1917_3517.
- D-Fructose 1,6-bisphosphate <=> D-Glyceraldehyde 3-phosphate. D-Fructose 1,6-bisphosphate <=> Glycerone phosphate + D-Glyceraldehyde 3-phosphate (R01068, EC 4.1.2.13). Catalysed by fructose-bisphosphate aldolase, class II: fba (B1917_1441).
- Prephenate => L-Arogenate. Oxaloacetate + L-Arogenate <=> L-Aspartate + Prephenate (R01731, EC 2.6.1.57). Catalysed by aromatic-amino-acid transaminase: tyrB.
- L-Arogenate => L-Phenylalanine. L-Arogenate <=> L-Phenylalanine + H2O + CO2 (R00691, EC 4.2.1.51). Catalysed by chorismate mutase / prephenate dehydratase: pheA.
- L-Serine => O-Acetyl-L-serine. L-Serine + Acetyl-CoA <=> O-Acetyl-L-serine + CoA (R00586, EC 2.3.1.30). Catalysed by serine O-acetyltransferase: srpH (B1917_1745).
- D-Ribose 5-phosphate => 5-Phospho-alpha-D-ribose 1-diphosphate. ATP + D-Ribose 5-phosphate <=> AMP + 5-Phospho-alpha-D-ribose 1-diphosphate (R01049, EC 2.7.6.1). Catalysed by ribose-phosphate pyrophosphokinase: prsA (B1917_0698).
- 3-Methyl-2-oxobutanoic acid => alpha-Isopropylmalate. alpha-Isopropylmalate + CoA <=> Acetyl-CoA + 3-Methyl-2-oxobutanoic acid + H2O (R01213, EC 2.3.3.13). Catalysed by 2-isopropylmalate synthase: leuA (B1917_0136), leuA (B1917_0291).
- alpha-Isopropylmalate => (2R,3S)-3-Isopropylmalate. (2R,3S)-3-Isopropylmalate <=> alpha-Isopropylmalate (R10170, EC 4.2.1.33). Catalysed by 3-isopropylmalate/(R)-2-methylmalate dehydratase large subunit: leuC; 3-isopropylmalate/(R)-2-methylmalate dehydratase small subunit: leuD.
- (2R,3S)-3-Isopropylmalate => 4-Methyl-2-oxopentanoate. (2R,3S)-3-Isopropylmalate + NAD+ <=> 4-Methyl-2-oxopentanoate + CO2 + NADH + H+ (R10052, EC 1.1.1.85). Catalysed by 3-isopropylmalate dehydrogenase: leuB.
- L-Aspartate <=> Oxaloacetate. L-Aspartate + 2-Oxoglutarate <=> Oxaloacetate + L-Glutamate (R00355, EC 2.6.1.1). Catalysed by aspartate aminotransferase: aspC.
- L-Aspartate => L-Asparagine. ATP + L-Aspartate + L-Glutamine + H2O <=> AMP + Diphosphate + L-Asparagine + L-Glutamate (R00578, EC 6.3.5.4). Catalysed by asparagine synthase (glutamine-hydrolysing): B1917_0676.
- L-Glutamine => L-Glutamate. 2 L-Glutamate + NADP+ <=> L-Glutamine + 2-Oxoglutarate + NADPH + H+ (R00114, EC 1.4.1.13). Catalysed by glutamate synthase (NADPH) large chain: gltB (B1917_3765); glutamate synthase (NADPH) small chain: gltD (B1917_3766).
- L-Threonine <=> Glycine. L-Threonine <=> Glycine + Acetaldehyde (R00751, EC 4.1.2.48). Catalysed by threonine aldolase: ltaE (B1917_2318).
- Glycine <=> L-Serine. 5,10-Methylenetetrahydrofolate + Glycine + H2O <=> Tetrahydrofolate + L-Serine (R00945, EC 2.1.2.1). Catalysed by glycine hydroxymethyltransferase: glyA (B1917_0881).
- L-Serine => Pyruvate. L-Serine <=> Pyruvate + Ammonia (R00220, EC 4.3.1.17, 4.3.1.19). Catalysed by L-serine dehydratase: sdaA (B1917_2594); threonine dehydratase: ilvA, tdcB.
- (S)-1-Pyrroline-5-carboxylate => L-Proline. L-Proline + NAD+ <=> (S)-1-Pyrroline-5-carboxylate + NADH + H+ (R01248, EC 1.5.1.2). Catalysed by pyrroline-5-carboxylate reductase: proC.
- O-Acetyl-L-serine => S-Sulfo-L-cysteine. O-Acetyl-L-serine + Thiosulfate <=> S-Sulfo-L-cysteine + Acetate (R03132, EC 2.5.1.144). Catalysed by S-sulfo-L-cysteine synthase (O-acetyl-L-serine-dependent): cysM (B1917_2889).
- L-Histidinol => L-Histidine. L-Histidinol + 2 NAD+ + H2O <=> L-Histidine + 2 NADH + 2 H+ (R01158, EC 1.1.1.23). Catalysed by histidinol dehydrogenase: hisD.
- L-Leucine <=> 4-Methyl-2-oxopentanoate. L-Leucine + 2-Oxoglutarate <=> 4-Methyl-2-oxopentanoate + L-Glutamate (R01090, EC 2.6.1.42). Catalysed by branched-chain amino acid aminotransferase: ilvE, B1917_3351.

Name of this pathway: Biosynthesis of amino acids - Bordetella pertussis B1917
KEGG pathway bpet01230
Class: Pathway map

## Modules complete in this genome
- Valine/isoleucine biosynthesis, pyruvate => valine / 2-oxobutanoate => isoleucine (M00019)
- Serine biosynthesis, glycerate-3P => serine (M00020)
- Shikimate pathway, phosphoenolpyruvate + erythrose-4P => chorismate (M00022)
- Tryptophan biosynthesis, chorismate => tryptophan (M00023)
- Phenylalanine biosynthesis, chorismate => phenylpyruvate => phenylalanine (M00024)
- Tyrosine biosynthesis, chorismate => HPP => tyrosine (M00025)
- Histidine biosynthesis, PRPP => histidine (M00026)
- Ornithine biosynthesis, glutamate => ornithine (M00028)
- Citrate cycle, first carbon oxidation, oxaloacetate => 2-oxoglutarate (M00010)
- Glycolysis, core module involving three-carbon compounds (M00002)
- PRPP biosynthesis, ribose-5P => PRPP (M00005)
- Pentose phosphate pathway, non-oxidative phase, fructose-6P => ribose-5P (M00007)
- Proline biosynthesis, glutamate => proline (M00015)
- Lysine biosynthesis, succinyl-DAP pathway, aspartate => lysine (M00016)
- Threonine biosynthesis, aspartate => homoserine => threonine (M00018)
- Isoleucine biosynthesis, threonine => 2-oxobutanoate => isoleucine (M00570)
- Leucine biosynthesis, 2-oxoisovalerate => 2-oxoisocaproate (M00432)
- Arginine biosynthesis, ornithine => arginine (M00844)
